1496.5035.PATRIC.KEGGprot.bhi (csbl/cdifficile_diet_interactions): Purine metabolism
Organism: an organism or community that the file does not name
72 reactions and 84 genes.
The model file names no subsystems; reactions are grouped by the subsystem or pathway that their identifiers have in BiGG, VMH, KEGG or MetaCyc, so a group may be only a fragment of its pathway.
Identifiers like saf:SULAZ_1426 are KEGG genes, often of other species, which seem to stand in for this genome's matching genes.

- H2O + ATP => ADP + Phosphate + H+ in the cytosol. 3.6.4.9-RXN (EC 3.6.1.15, 3.6.1.3, 3.6.1.5), encoded by saf:SULAZ_1426 or csb:CLSA_c42790 or dvl:Dvul_0060 or cia:BEN51_12455 or lacs:H4075_07010 or cdc:CD196_1979 or aaxa:NCTC10138_00241 or arf:AR1Y2_1817.
- APS + ATP => AppppA + Sulfate + H+ in the cytosol. APS:ATP adenylyltransferase (EC 2.7.7.53), encoded by mets:DK389_12320.
- H2O + AppppA <=> ATP + AMP + H+ in the cytosol. P1,P4-Bis(5'-Adenosyl)-Tetraphosphate Adenylohydrolase (EC 3.6.1.17, 3.6.1.61), encoded by dmr:Deima_2556 or tth:TT_C1859.
- ATP + ADP => Phosphate + H+ + AppppA in the cytosol. ADP:ATP adenylyltransferase (EC 2.7.7.53), encoded by mets:DK389_12320.
- PPi + APS => ATP + Sulfate in the cytosol. Sulfate Adenylyltransferase (EC 2.7.7.4), encoded by azz:DEW08_13305 or ebi:EbC_35320 or dvn:HQ394_03370 or age:AA314_06455 or siw:GH266_22410 or cace:CACET_c13400.
- ATP + APS <=> ADP + 3-phosphoadenylylsulfate + H+ in the cytosol. Adenylylsulfate Kinase (EC 2.7.1.25), encoded by azz:DEW08_13305 or dvn:HQ394_03370 or age:AA314_06455 or siw:GH266_22410 or cace:CACET_c13400.
- dITP + H2O => dIMP + PPi + 2 H+ in the cytosol. 2'-Deoxyinosine-5'-triphosphate pyrophosphohydrolase (EC 3.6.1.-, 3.6.1.19), encoded by cst:CLOST_0588 or fat:DVK85_12320 or ntr:B0W44_04475.
- H2O + GTP => PPi + 2 H+ + GMP in the cytosol. GTP diphosphohydrolase (diphosphate-forming) (EC 3.6.1.19, 3.6.1.8), encoded by cst:CLOST_0588 or fat:DVK85_12320 or ntr:B0W44_04475.
- GMP + ATP + H+ <=> GDP + ADP in the cytosol. Guanylate Kinase (EC 2.7.4.8), encoded by cdf:CD630_25880.
- H2O + GMP <=> Guanosine + Phosphate in the cytosol. 5'-AMP nucleotidase (EC 3.1.3.5), encoded by caqu:CAQU_08040 or cck:Ccar_23420 or cdc:CD196_2377 or tco:Theco_1499.
- H2O + Guanosine <=> Guanine + beta-D-Ribofuranose in the cytosol. Guanosine ribohydrolase (EC 3.2.2.1), encoded by cdc:CD196_1605.
- Guanine + PRPP => PPi + H+ + GMP in the cytosol. Diphosphate 5-Phospho-Alpha-D-Ribosyltransferase (EC 2.4.2.22, 2.4.2.7, 2.4.2.8), encoded by cdf:CD630_23300 or cdf:CD630_26910 or syf:Synpcc7942_2454 or cdc:CD196_3045 or esg:EsVE80_15250 or cdf:CD630_27450.
- H2O + H+ + Guanine => NH3 + XAN in the cytosol. Guanine Deaminase (EC 3.5.4.3), encoded by cdc:CD196_1585.
- XAN + H2O + NAD <=> Urate + NADH + H+ in the cytosol. Xanthine Dehydrogenase (EC 1.1.1.204, 1.17.1.4), encoded by sgp:SpiGrapes_1153 or bsu:BSU32510 or mta:Moth_1999 or rob:CK5_30690 or ssm:Spirs_2729.
- NADH + O2 + H+ + Urate => 5-Hydroxyisourate + H2O + NAD in the cytosol. Urate,Nadh:Oxygen Oxidoreductase (5-Hydroxyisourate Forming) (EC 1.14.13.113), encoded by kgy:EHF36_08190.
- HYXN + H2O + NAD <=> NADH + H+ + XAN in the cytosol. Hypoxanthine:Nad+ Oxidoreductase (EC 1.17.1.4), encoded by sgp:SpiGrapes_1153 or bsu:BSU32510 or mta:Moth_1999 or rob:CK5_30690 or ssm:Spirs_2729.
- PRPP + XAN => PPi + H+ + XMP in the cytosol. Xmp:Pyrophosphate Phosphoribosyltransferase (EC 2.4.2.22, 2.4.2.8), encoded by cdf:CD630_23300 or cdf:CD630_26910 or cdc:CD196_3045 or esg:EsVE80_15250.
- IMP + H2O + NAD <=> XMP + NADH + H+ in the cytosol. IMP dehydrogenase (EC 1.1.1.205), encoded by mka:MK1600 or cdf:CD630_23350 or nir:NSED_00660 or mru:mru_1208 or mfs:MFS40622_0148.
- H2O + XMP => Xanthosine + Phosphate in the cytosol. Xanthosine 5'-Phosphate Phosphohydrolase (EC 3.1.3.5), encoded by caqu:CAQU_08040 or cck:Ccar_23420 or cdc:CD196_2377 or tco:Theco_1499.
- H2O + Xanthosine <=> D-Ribose + XAN in the cytosol. RXN0-363 (EC 3.2.2.1, 3.2.2.8), encoded by cdc:CD196_1605.
- XAN + Ribose 1-phosphate => Phosphate + Xanthosine in the cytosol. Xanthosine:Orthophosphate Ribosyltransferase (EC 2.4.2.-, 2.4.2.1), encoded by ols:Olsu_1422 or cdf:CD630_16600 or cdc:CD196_1084.
- ATP + NH3 + XMP => PPi + AMP + 3 H+ + GMP in the cytosol. Gmp Synthetase (EC 6.3.4.1, 6.3.5.2), encoded by cdc:CD196_0211.
- H2O + ATP + L-Glutamine + XMP => PPi + AMP + L-Glutamate + 3 H+ + GMP in the cytosol. GMP synthase (EC 6.3.5.2), encoded by cdc:CD196_0211.
- Guanine + deoxyribose-1-phosphate => Phosphate + Deoxyguanosine in the cytosol. Deoxyguanosine:orthophosphate ribosyltransferase (EC 2.4.2.1, 2.4.2.4), encoded by ols:Olsu_1422 or cdc:CD196_1084.
- Guanine + Ribose 1-phosphate => Phosphate + Guanosine in the cytosol. Purine Nucleoside Phosphorylase (EC 2.4.2.1, 2.4.2.15), encoded by ols:Olsu_1422 or cdf:CD630_16600 or cdc:CD196_1084.
- H2O + Inosine <=> HYXN + beta-D-Ribofuranose in the cytosol. Inosinase (EC 3.2.2.1, 3.2.2.2), encoded by cdc:CD196_1605.
- PRPP + HYXN => PPi + H+ + IMP in the cytosol. Hypoxanthine Phosphoribosyltransferase (EC 2.4.2.8), encoded by cdf:CD630_26910 or cdc:CD196_3045.
- H2O + IMP <=> Inosine + Phosphate in the cytosol. 5'-AMP nucleotidase (EC 3.1.3.5, 3.1.3.99), encoded by caqu:CAQU_08040 or cck:Ccar_23420 or cdc:CD196_2377 or tco:Theco_1499.
- H2O + H+ + Adenosine <=> NH3 + Inosine in the cytosol. Adenosine Deaminase (EC 3.5.4.4), encoded by cdc:CD196_1666.
- GTP + L-Aspartate + IMP => Phosphate + GDP + 2 H+ + Adenylosuccinate in the cytosol. ADENYLOSUCCINATE-SYNTHASE-RXN (EC 6.3.4.4), encoded by cdc:CD196_3468.
- Adenylosuccinate <=> AMP + Fumarate in the cytosol. 6-N-(1,2-dicarboxyethyl)AMP AMP-lyase (EC 4.3.2.2), encoded by cdc:CD196_1197.
- SAICAR <=> Fumarate + AICAR in the cytosol. 6-N-(1,2-Dicarboxyethyl)Amp Amp-Lyase (EC 4.3.2.2), encoded by cdc:CD196_1197.
- AICAR + 10-Formyltetrahydrofolate <=> FAICAR + Tetrahydrofolate in the cytosol. 10-Formyltetrahydrofolate:5'-phosphoribosyl-5-amino-4- (EC 2.1.2.3), encoded by cdc:CD196_0233 or cdc:CD196_0790 or lld:P620_08300.
- 10-Formyltetrahydrofolate + GAR <=> N-Formyl-GAR + H+ + Tetrahydrofolate in the cytosol. Phosphoribosylglycinamide Formyltransferase (EC 2.1.2.2), encoded by cdf:CD630_02220.
- H2O + ATP + L-Glutamine + N-Formyl-GAR => ADP + Phosphate + L-Glutamate + H+ + 5'-Phosphoribosylformylglycinamidine in the cytosol. Phosphoribosylformylglycinamidine Synthase (EC 6.3.5.3), encoded by cdc:CD196_0235 or hco:LOKO_01542.
- 5'-Phosphoribosylformylglycinamidine + ATP <=> AIR + ADP + Phosphate + H+ in the cytosol. Phosphoribosylformylglycinamidine Cyclo-Ligase (EC 6.3.3.1), encoded by bpro:PMF13cell1_05378 or cdc:CD196_0231 or erm:EYR00_11420 or clt:CM240_2724.
- FAICAR => H2O + IMP in the cytosol. IMP 1,2-hydrolase (decyclizing) (EC 2.1.2.3, 3.5.4.10), encoded by cdc:CD196_0233 or cdc:CD196_0790 or lld:P620_08300.
- HYXN + Ribose 1-phosphate => Phosphate + Inosine in the cytosol. Inosine:Phosphate Alpha-D-Ribosyltransferase (EC 2.4.2.1, 2.4.2.15), encoded by ols:Olsu_1422 or cdf:CD630_16600 or cdc:CD196_1084.
- HYXN + deoxyribose-1-phosphate => Deoxyinosine + Phosphate in the cytosol. Deoxyinosine:orthophosphate ribosyltransferase (EC 2.4.2.1, 2.4.2.4), encoded by ols:Olsu_1422 or cdc:CD196_1084.
- H2O + H+ + Deoxyadenosine <=> NH3 + Deoxyinosine in the cytosol. Deoxyadenosine Aminohydrolase (EC 3.5.4.4), encoded by cdc:CD196_1666.
- H2O + H+ + Adenine <=> NH3 + HYXN in the cytosol. Adenine aminohydrolase (EC 3.5.4.2), encoded by cdc:CD196_1740.
- H2O + Adenosine <=> Adenine + beta-D-Ribofuranose in the cytosol. N-Ribosyladenine Ribohydrolase (EC 3.2.2.1, 3.2.2.7), encoded by cdc:CD196_1605.
- PRPP + Adenine => PPi + AMP + H+ in the cytosol. ADENPRIBOSYLTRAN-RXN (EC 2.4.2.7, 2.4.2.8), encoded by cdf:CD630_26910 or syf:Synpcc7942_2454 or cdc:CD196_3045 or cdf:CD630_27450.
- Phosphate + Adenosine <=> Adenine + Ribose 1-phosphate in the cytosol. Purine Nucleoside Phosphorylase (EC 2.4.2.1), encoded by ols:Olsu_1422 or cdf:CD630_16600 or cdc:CD196_1084.
- Adenine + deoxyribose-1-phosphate => Phosphate + Deoxyadenosine in the cytosol. Deoxyadenosine:orthophosphate ribosyltransferase (EC 2.4.2.1), encoded by ols:Olsu_1422 or cdc:CD196_1084.
- H2O + dGTP => PPi + 2 H+ + dGMP in the cytosol. 2'-Deoxyguanosine 5'-triphosphate diphosphohydrolase (EC 3.6.1.-, 3.6.1.19), encoded by cst:CLOST_0588 or fat:DVK85_12320 or ntr:B0W44_04475.
- dGMP + ATP + H+ <=> dGDP + ADP in the cytosol. Dgmp Phosphotransferase (EC 2.7.4.12, 2.7.4.8), encoded by cdf:CD630_25880.
- H2O + dGMP => Deoxyguanosine + Phosphate in the cytosol. 2'-Deoxyguanosine 5'-monophosphate phosphohydrolase (EC 3.1.3.5), encoded by caqu:CAQU_08040 or cck:Ccar_23420 or cdc:CD196_2377 or tco:Theco_1499.
- H2O + ITP => PPi + 2 H+ + IMP in the cytosol. Inosine 5'-triphosphate pyrophosphohydrolase (EC 3.6.1.-, 3.6.1.19, 3.6.1.8), encoded by cst:CLOST_0588 or fat:DVK85_12320 or ntr:B0W44_04475.
- ATP + GTP <=> Guanosine 5'-triphosphate,3'-diphosphate + AMP + 2 H+ in the cytosol. Gtp Diphosphokinase (EC 2.7.6.5), encoded by aqt:FN924_06445 or cdf:CD630_27440 or cdf:CD630_03450.
- H2O + Guanosine 5'-triphosphate,3'-diphosphate => Guanosine 3',5'-bis(diphosphate) + Phosphate + H+ in the cytosol. Guanosine-5'-Triphosphate,3'-Diphosphate Pyrophosphatase (EC 3.6.1.11, 3.6.1.40), encoded by tid:Thein_0147 or cdf:CD630_34910.
- H2O + Guanosine 3',5'-bis(diphosphate) => PPi + GDP in the cytosol. Guanosine-3',5'-bis(diphosphate) 3'-pyrophosphohydrolase (EC 3.1.7.2), encoded by cdf:CD630_27440.
- ADPribose + H2O => AMP + 2 H+ + ribose-5-phosphate in the cytosol. Adp-Ribose Pyrophosphatase (EC 3.6.1.-, 3.6.1.13, 3.6.1.21), encoded by cdf:CD630_12200 or mla:Mlab_0185 or cdf:CD630_17650 or erwi:GN242_01520 or phy:AJ81_03485.
- H2O + L-Glutamine + PRPP => 5-Phosphoribosylamine + PPi + L-Glutamate + H+ in the cytosol. Glutamine Ribosylpyrophosphate 5-Phosphate Amidotransferase (EC 2.4.2.14), encoded by cdf:CD630_02200.
- ATP + Glycine + 5-Phosphoribosylamine => GAR + ADP + Phosphate + H+ in the cytosol. Phosphoribosylglycinamide Synthetase (EC 6.3.4.13), encoded by cdc:CD196_0234.
- 5'-Phosphoribosyl-4-carboxy-5-aminoimidazole + ATP + L-Aspartate => SAICAR + ADP + Phosphate + 2 H+ in the cytosol. Phosphoribosylaminoimidazole-Succinocarboxamide Synthetase (EC 6.3.2.6), encoded by cdf:CD630_02190 or cdf:CD630_04890.
- H2O + AMP => Phosphate + Adenosine in the cytosol. 5'-Nucleotidase (EC 3.1.3.5), encoded by caqu:CAQU_08040 or cck:Ccar_23420 or cdc:CD196_2377 or tco:Theco_1499.
- dAMP + H2O => Deoxyadenosine + Phosphate in the cytosol. 2'-Deoxyadenosine 5'-monophosphate phosphohydrolase (EC 3.1.3.5), encoded by caqu:CAQU_08040 or cck:Ccar_23420 or cdc:CD196_2377 or tco:Theco_1499.
- 5-Amino-4-imidazolecarboxyamide + PRPP => AICAR + PPi + H+ in the cytosol. 1-(5'-Phosphoribosyl)-5-Amino-4-Imidazolecarboxamide:Pyrophosphate Phosphoribosyltransferase (EC 2.4.2.7), encoded by syf:Synpcc7942_2454 or cdf:CD630_27450.
- 2',3'-Cyclic GMP + H2O <=> Gp + H+ in the cytosol. 2',3'-Cyclic GMP 3'-nucleotidohydrolase (EC 3.1.4.16), encoded by psor:RSJ16_04585 or psor:RSJ16_04590 or cck:Ccar_23420.
- H2O + Gp => Phosphate + Guanosine in the cytosol. 3'-nucleotidase (GMP) (EC 3.1.3.6), encoded by psor:RSJ16_04585 or psor:RSJ16_04590 or cck:Ccar_23420.
- 2',3'-Cyclic AMP + H2O <=> 3'-AMP + H+ in the cytosol. 2',3'-Cyclic AMP 3'-nucleotidohydrolase (EC 3.1.4.16), encoded by psor:RSJ16_04585 or psor:RSJ16_04590 or cck:Ccar_23420.
- H2O + 3'-AMP => Phosphate + Adenosine in the cytosol. 3'-Adenosine monophosphate phosphohydrolase (EC 3.1.3.6), encoded by psor:RSJ16_04585 or psor:RSJ16_04590 or cck:Ccar_23420.
- ATP + H+ + dAMP <=> ADP + dADP in the cytosol. Atp:Damp Phosphotransferase (EC 2.7.4.11, 2.7.4.3), encoded by cdc:CD196_0100.
- Phosphoenolpyruvate + H+ + dADP <=> Pyruvate + dATP in the cytosol. dATP:pyruvate 2-O-phosphotransferase (EC 2.7.1.40), encoded by cdc:CD196_3170.
- ATP + AMP + H+ <=> 2 ADP in the cytosol. Adenylokinase (EC 2.7.4.3), encoded by cdc:CD196_0100.
- ApppA + H2O => ADP + AMP + H+ in the cytosol. Bis(5'-Adenosyl)-Triphosphatase (EC 3.6.1.29), encoded by kdi:Krodi_0287.
- 5'-Phosphoribosyl-4-carboxy-5-aminoimidazole => 5-phosphoribosyl-5-carboxyaminoimidazole + H+ in the cytosol. 5-carboxyamino-1-(5-phospho-D-ribosyl)imidazole carboxymutase (EC 5.4.99.18), encoded by cdf:CD630_02180 or apr:Apre_1105.
- Allantoate + H2O + 2 H+ <=> Ureidoglycine + CO2 + NH3 in the cytosol. Allantoate deiminase (EC 3.5.3.9), encoded by cdc:CD196_1897.
- XppppX + H2O => H+ + XMP + XTP in the cytosol. P1,P4-Bis(5'-nucleosyl)-tetraphosphate nucleotidohydrolase (EC 3.6.1.17), encoded by tth:TT_C1859.
- XTP + H2O => PPi + 2 H+ + XMP in the cytosol. XTP pyrophosphohydrolase (EC 3.6.1.-, 3.6.1.19, 3.6.1.66), encoded by cst:CLOST_0588 or fat:DVK85_12320 or ntr:B0W44_04475.
- GppppG + H2O => GTP + H+ + GMP in the cytosol. Bis(5'-Nucleosyl)-Tetraphosphatase (Asymmetrical) (EC 3.6.1.17), encoded by tth:TT_C1859.

Genes: cdf:CD630_25880, mka:MK1600, cdf:CD630_23350, nir:NSED_00660, mru:mru_1208, mfs:MFS40622_0148, saf:SULAZ_1426, csb:CLSA_c42790, dvl:Dvul_0060, cia:BEN51_12455, lacs:H4075_07010, cdc:CD196_1979, aaxa:NCTC10138_00241, arf:AR1Y2_1817, mets:DK389_12320, dmr:Deima_2556, tth:TT_C1859, bpro:PMF13cell1_05378, cdc:CD196_0231, erm:EYR00_11420, clt:CM240_2724, azz:DEW08_13305, ebi:EbC_35320, dvn:HQ394_03370, age:AA314_06455, siw:GH266_22410, cace:CACET_c13400, cst:CLOST_0588, fat:DVK85_12320, ntr:B0W44_04475, sgp:SpiGrapes_1153, bsu:BSU32510, mta:Moth_1999, rob:CK5_30690, ssm:Spirs_2729, aqt:FN924_06445, cdf:CD630_27440, cdf:CD630_03450, cdf:CD630_23300, cdf:CD630_26910, cdc:CD196_3045, esg:EsVE80_15250, syf:Synpcc7942_2454, cdf:CD630_27450, cdc:CD196_0233, cdc:CD196_0790, lld:P620_08300, cdf:CD630_12200, mla:Mlab_0185, cdf:CD630_17650, erwi:GN242_01520, phy:AJ81_03485, cdf:CD630_02200, cdf:CD630_02190, cdf:CD630_04890, caqu:CAQU_08040, cck:Ccar_23420, cdc:CD196_2377, tco:Theco_1499, cdc:CD196_1585, ols:Olsu_1422, cdc:CD196_1084, cdf:CD630_16600, cdc:CD196_1740, cdc:CD196_0234, psor:RSJ16_04585, psor:RSJ16_04590, cdc:CD196_0100, tid:Thein_0147, cdf:CD630_34910, cdf:CD630_02220, kdi:Krodi_0287, cdc:CD196_1197, cdf:CD630_02180, apr:Apre_1105, cdc:CD196_3468, cdc:CD196_0235, hco:LOKO_01542, cdc:CD196_3170, cdc:CD196_1897, cdc:CD196_0211, cdc:CD196_1666, cdc:CD196_1605, kgy:EHF36_08190